# Cardiolipin Biosynthesis CL(14:1(11Z)/16:1(9Z)/16:1(9Z)/22:1(9Z)) (SMP0009320, PW010178)

Organism: Saccharomyces cerevisiae
Category: Metabolic

## Steps
1. Hydrogen Ion + Glycerone phosphate + NADPH => NADP + Glycerol 3-phosphate
2. (2E)-Hexadecenoyl-CoA + Glycerol 3-phosphate => Coenzyme A + 1-palmitoylglycerol 3-phosphate; enzyme: Glycerol-3-phosphate O-acyltransferase (GPT2, SCT1)
3. Palmityl-CoA + 1-palmitoylglycerol 3-phosphate => Coenzyme A + PA(14:1(11Z)/16:1(9Z)); enzyme: oleoyl-CoA: lysophosphatidate acyltransferase (LOA1, ALE1, TGL4, SLC1, TGL5)
4. Transport: PA(14:1(11Z)/16:1(9Z)) [Mitochondrial Outer Membrane] => PA(14:1(11Z)/16:1(9Z)) [Inner Membrane]; transporter: Ups1/Mdm35p heterodimer (UPS1, MDM35)
5. Transport: PA(14:1(11Z)/16:1(9Z)) [Endoplasmic Reticulum] => PA(14:1(11Z)/16:1(9Z)) [Mitochondrial Outer Membrane]; transporter: ERMES COMPLEX (MMM1, MDM12, MDM10, MDM34)
6. Cytidine triphosphate + Hydrogen Ion + PA(14:1(11Z)/16:1(9Z)) => CDP-DG(14:1(11Z)/16:1(9Z)) + Pyrophosphate; enzyme: Phosphatidate cytidylyltransferase (CDS1, TAM41); EC 2.7.7.41
7. CDP-DG(14:1(11Z)/16:1(9Z)) + Glycerol 3-phosphate => Cytidine monophosphate + Hydrogen Ion + PGP(14:1(11Z)/16:1(9Z)); enzyme: CDP-diacylglycerol--glycerol-3-phosphate 3-phosphatidyltransferase (PGS1); EC 2.7.8.5
8. Water + PGP(14:1(11Z)/16:1(9Z)) => PG(14:1(11Z)/16:1(9Z)) + Phosphate; enzyme: Phosphatidylglycerophosphatase GEP4, mitochondrial (GEP4); EC 3.1.3.27
9. PG(14:1(11Z)/16:1(9Z)) + CDP-DG(16:1(9Z)/22:1(9Z)) => Cytidine monophosphate + CL(14:1(11Z)/16:1(9Z)/16:1(9Z)/22:1(9Z)) + Hydrogen Ion; enzyme: Cardiolipin synthase (CMP-forming) (CRD1); EC 2.7.8.41
10. CL(14:1(11Z)/16:1(9Z)/16:1(9Z)/22:1(9Z)) => CL(14:1(11Z)/16:1(9Z)/16:1(9Z)/22:1(9Z)) (the change is not specified)
11. CL(14:1(11Z)/16:1(9Z)/16:1(9Z)/22:1(9Z)) => 1-MLCL(0:0/16:0/16:0/16:0); enzyme: lipase Cldp1 (CENPK1137D_3078)
12. 1-MLCL(0:0/16:0/16:0/16:0) => 2-MLCL(16:0/16:0/16:0/0:0)
13. 2-MLCL(16:0/16:0/16:0/0:0) => 2-MLCL(16:0/16:0/16:0/0:0) (the change is not specified)
14. 2-MLCL(16:0/16:0/16:0/0:0) => CL(14:1(11Z)/16:1(9Z)/16:1(9Z)/22:1(9Z)); enzyme: transacylase Taz1p (CENPK1137D_1833)

## Proteins
Glycerol-3-phosphate O-acyltransferase 2 (GPT2, P36148); Glycerol-3-phosphate O-acyltransferase 1 (SCT1, P32784); acyl-CoA:lyso-phospholipid acyltransferase (ALE1, Q08548); Probable 1-acyl-sn-glycerol-3-phosphate acyltransferase (SLC1, P33333); Lipase 4 (TGL4, P36165); Lysophosphatidic acid:oleoyl-CoA acyltransferase 1 (LOA1, Q06508); Lipase 5 (TGL5, Q12043); CDP-diacylglycerol--glycerol-3-phosphate 3-phosphatidyltransferase (PGS1, P25578); Phosphatidate cytidylyltransferase, mitochondrial (TAM41, P53230); Phosphatidylglycerophosphatase GEP4, mitochondrial (GEP4, P38812); Protein UPS1, mitochondrial (UPS1, Q05776); Mitochondrial distribution and morphology protein 34 (MDM34, P53083); Phosphatidate cytidylyltransferase (CDS1, P38221); Mitochondrial distribution and morphology protein 35 (MDM35, O60200); Maintenance of mitochondrial morphology protein 1 (MMM1, P41800); Mitochondrial distribution and morphology protein 10 (MDM10, P18409); Mitochondrial distribution and morphology protein 12 (MDM12, Q92328); Cardiolipin synthase (CMP-forming) (CRD1, Q07560); lipase Cldp1 (CENPK1137D_3078, N1P9W4); transacylase Taz1p (CENPK1137D_1833, N1NWI7)

## Metabolites
(2E)-Hexadecenoyl-CoA; 1-MLCL(0:0/16:0/16:0/16:0); 1-palmitoylglycerol 3-phosphate; 2-MLCL(16:0/16:0/16:0/0:0); CDP-DG(14:1(11Z)/16:1(9Z)); CDP-DG(16:1(9Z)/22:1(9Z)); CL(14:1(11Z)/16:1(9Z)/16:1(9Z)/22:1(9Z)); Coenzyme A; Cytidine monophosphate; Cytidine triphosphate; Glycerol 3-phosphate; Glycerone phosphate; Hydrogen Ion; NADP; NADPH; PA(14:1(11Z)/16:1(9Z)); PG(14:1(11Z)/16:1(9Z)); PGP(14:1(11Z)/16:1(9Z)); Palmityl-CoA; Phosphate; Pyrophosphate; Water

## Description
The biosynthesis of cardiolipin (CL) begins in the endoplasmic reticulum. Glycerone phosphate interacts with an NADPH resulting in the release of NADP and glycerol 3-phosphate. Glycerol 3-phosphate reacts with glycerol-3-phosphate O-acyltransferase resulting in the release of 1-acyl-sn-glycerol 3-phosphate (lysophosphatidic acid or LysoPA). The resulting compound reacts with an acyl-CoA via lysophosphatidate acyltransferase, resulting in the release of a phosphatidic acid (PA or 1,2-diacyl-sn-glycerol 3-phosphate). Phosphatidic acid is transported to the mitochondrial outer membrane. Once in, it gets transported into the mitochondrial inner membrane. The phosphatidic acid reacts with cytidine triphosphate through a phosphatidate cytidyltransferase resulting in the release of a CDP-diacylglycerol (CDP-DG). The resulting compound reacts with a glycerol 3-phosphate through a CDP-diacylglycerol-glycerol-3-phosphate 3-phosphatidyltransferase resulting in the release of cytidine monophosphate and phosphatidylglycerophosphate (PGP). PGP reacts with phosphatidylglycerophosphatase GEP4 resulting in the release of phosphatidylglycerol (PG). PG reacts with a CDP-DG through a cardiolipin synthase resulting in the release of CL and cytidine monophosphate. Cardiolipin remodelling begins with the removal of an acyl chain to form 1-monolysocardiolipin (1-MLCL) via the lipase Cld1p. This is followed by the enzyme Taz1p transferring an acyl chain from a phospholipid (e.g. phosphatidylcholine) to reform cardiolipin.